Model Exported from COBRA Toolbox (emilpaulitz/PCM): MetaCyc:L-citrulline biosynthesis
Organism: an organism or community that the file does not name
10 reactions and 5 genes.

- H2O, water + Glutamine => Glutamate + Ammonia in the chloroplast. L-glutamine amidohydrolase (EC 1.4.7.1, 2.6.1.85, 6.3.4.2, 6.3.5.5), encoded by ATN13_2G28130.
- Glutamate + L-glutamic => alpha-Ketoglutarate, 2-Oxoglutarate + L-Ornithine + H+, proton in the chloroplast. L-ornithine:2-oxo-acid aminotransferase (reversible), no gene assigned. Evidence and GPR from Uniprot or BRENDA
- alpha-Ketoglutarate, 2-Oxoglutarate + L-Ornithine + H+, proton => Glutamate + L-glutamic in the chloroplast. L-ornithine:2-oxo-acid aminotransferase, no gene assigned. Evidence and GPR from Uniprot or BRENDA
- L-glutamic => H2O, water + H+, proton + (S)-1-pyrroline-5-carboxylate in the chloroplast. (spontaneous), no gene assigned.
- H2O, water + Glutamine => Glutamate + Ammonia in the chloroplast. L-glutamine amidohydrolase (EC 1.4.7.1, 2.6.1.85, 6.3.4.2, 6.3.5.5), encoded by ATN13_2G40270.
- H2O, water + Glutamine => Glutamate + Ammonia in the chloroplast. L-glutamine amidohydrolase (EC 1.4.7.1, 2.6.1.85, 6.3.4.2, 6.3.5.5), encoded by ATN13_5G13020.
- H2O, water + Glutamine => Glutamate + Ammonia in the chloroplast. L-glutamine amidohydrolase (EC 1.4.7.1, 2.6.1.85, 6.3.4.2, 6.3.5.5), encoded by ATN13_5G52560.
- H2O, water + H+, proton + (S)-1-pyrroline-5-carboxylate => L-glutamic in the chloroplast. (spontaneous) (reversible), no gene assigned.
- L-Ornithine + Carbamoyl phosphate => Orthophosphate + L-Citrulline in the chloroplast. Carbamoyl-phosphate:L-ornithine carbamoyltransferase (EC 2.1.3.3), encoded by ATN13_1G67720.
- Orthophosphate + L-Citrulline => L-Ornithine + Carbamoyl phosphate in the chloroplast. Carbamoyl-phosphate:L-ornithine carbamoyltransferase (reversible) (EC 2.1.3.3), encoded by ATN13_1G67720.

Genes: ATN13_2G28130, ATN13_2G40270, ATN13_5G13020, ATN13_5G52560, ATN13_1G67720